Phosphatidylethanolamine Biosynthesis PE(22:4(7Z,10Z,13Z,16Z)/22:5(4Z,7Z,10Z,13Z,16Z)) (SMP0015746, PW016618)

Organism: Homo sapiens
Category: Metabolite Pathway / Metabolic

Summary
Phosphatidylethanolamines (PE) are a class of phospholipids that incorporate a phosphoric acid headgroup into a diacylglycerol backbone. They are the second most abundant phospholipid in eukaryotic cell membranes, and contrary to phosphatidylcholine, it is concentrated with phosphatidylserine in the cell membrane's inner leaflet. In Homo sapiens, there exist two phosphatidylethanolamine biosynthesis pathways. In the visualization, all enzymes that are dark green in colour are membrane-localized. The first pathway synthesizes phosphatidylethanolamine from ethanolamine via the Kennedy pathway. First, the cytosol-localized enzyme choline/ethanolamine kinase catalyzes the conversion of choline into phosphocholine. Second, choline-phosphate cytidylyltransferase, localized to the endoplasmic reticulum membrane, catalyzes the conversion of phosphocholine to CDP-choline. Last, choline/ethanolaminephosphotransferase catalyzes phosphatidylcholine biosynthesis from CDP-choline. It requires either magnesium or manganese ions as cofactors. Phosphatidylethanolamine is also synthesized from phosphatidylserine at the mitochondrial inner membrane by phosphatidylserine decarboxylase. Phosphatidylserine, itself, is synthesized using a base-exchange reaction with phosphatidylcholine. This reaction is catalyzed by phosphatidylserine synthase which is located in the endoplasmic reticulum membrane.

Proteins
Phosphatidylserine synthase 1 (PTDSS1, P48651); Phosphatidylserine decarboxylase proenzyme (PISD, Q9UG56); Ethanolamine-phosphate cytidylyltransferase (PCYT2, Q99447); Choline/ethanolaminephosphotransferase 1 (CEPT1, Q9Y6K0); Choline kinase alpha (CHKA, P35790)

Metabolites
Adenosine diphosphate; Adenosine triphosphate; CDP-Ethanolamine; Carbon dioxide; Choline; Cytidine monophosphate; Cytidine triphosphate; DG(22:4(7Z,10Z,13Z,16Z)/22:5(4Z,7Z,10Z,13Z,16Z)/0:0); Ethanolamine; Hydrogen Ion; L-Serine; O-Phosphoethanolamine; PC(22:4(7Z,10Z,13Z,16Z)/22:5(4Z,7Z,10Z,13Z,16Z)); PE(22:4(7Z,10Z,13Z,16Z)/22:5(4Z,7Z,10Z,13Z,16Z)); PS(22:4(7Z,10Z,13Z,16Z)/22:5(4Z,7Z,10Z,13Z,16Z)); Pyrophosphate

Reactions and transport
1. Ethanolamine + Adenosine triphosphate => Adenosine diphosphate + Hydrogen Ion + O-Phosphoethanolamine; catalyst: Choline kinase alpha (CHKA); EC 2.7.1.82
2. Cytidine triphosphate + O-Phosphoethanolamine => CDP-Ethanolamine + Pyrophosphate; catalyst: Ethanolamine-phosphate cytidylyltransferase (PCYT2); EC 2.7.7.14
3. DG(22:4(7Z,10Z,13Z,16Z)/22:5(4Z,7Z,10Z,13Z,16Z)/0:0) + CDP-Ethanolamine => Cytidine monophosphate + PE(22:4(7Z,10Z,13Z,16Z)/22:5(4Z,7Z,10Z,13Z,16Z)); catalyst: Choline/ethanolaminephosphotransferase 1 (CEPT1)
4. PC(22:4(7Z,10Z,13Z,16Z)/22:5(4Z,7Z,10Z,13Z,16Z)) + L-Serine => PS(22:4(7Z,10Z,13Z,16Z)/22:5(4Z,7Z,10Z,13Z,16Z)) + Choline; catalyst: Phosphatidylserine synthase 1 (PTDSS1); EC 2.7.8.-
5. PS(22:4(7Z,10Z,13Z,16Z)/22:5(4Z,7Z,10Z,13Z,16Z)) => PE(22:4(7Z,10Z,13Z,16Z)/22:5(4Z,7Z,10Z,13Z,16Z)) + Carbon dioxide; catalyst: Phosphatidylserine decarboxylase proenzyme (PISD)

Linked pathways
Phosphatidylcholine Biosynthesis via PC(22:4(7Z,10Z,13Z,16Z)/22:5(4Z,7Z,10Z,13Z,16Z))

References
PMID 22791820, PMID 10893425, PMID 19915674, PMID 1618328, PMID 16554811, PMID 15489334, PMID 9083101, PMID 14702039